Methionine and cysteine metabolism in Pseudomonas aeruginosa UCBPP PA14
Subsystem of AGORA2 Pseudomonas aeruginosa UCBPP PA14, a genome-scale metabolic model of Pseudomonas aeruginosa UCBPP PA14, version 2.01. It holds 31 reactions and 55 genes.
Reactions are grouped by the subsystem they have in other AGORA2 strains.

1. N-Formyl-L-methionylaminoacyl-tRNA amidohydrolase (FMAAAH)
   H2O + N-Formyl-L-methionylaminoacyl-tRNA <-> Formate + H+ + L-Methionylaminoacyl-tRNA  (cytoplasm)
   Genes: PA14_RS07135

2. 2-Hydroxy-3-keto-5-methylthiopentenyl-1-phosphate isomerase (HKMPPI), EC 5.3.2.5
   2-Hydroxy-3-keto-5-methylthiopentenyl-1-phosphate -> 2,3-diketo-5-methylthio-1-phosphopentane  (cytoplasm)
   Genes: PA14_RS17345
   MetaNetX MNXR20759

3. Acireductone Synthase (Homo Sapiens) (DKMPPD3)
   2,3-diketo-5-methylthio-1-phosphopentane + H2O -> 1,2-Dihydroxy-5-(Methylthio)Pent-1-En-3-One + H+ + phosphate  (cytoplasm)
   Genes: PA14_RS17345
   MetaNetX MNXR71471

4. Acireductone Dixoygenase 1 (Homo Sapiens) (DKMPPD2)
   1,2-Dihydroxy-5-(Methylthio)Pent-1-En-3-One + O2 -> 2-keto-4-methylthiobutyrate + Formate + H+  (cytoplasm)
   Genes: PA14_RS17350
   MetaNetX MNXR81721

5. 2-keto-4-methylthiobutyrate transamination (UNK3), EC 2.6.1.5, 2.6.1.57
   2-keto-4-methylthiobutyrate + L-glutamate -> 2-Oxoglutarate + L-methionine  (cytoplasm)
   Genes: PA14_RS05955
   KEGG R07396; MetaNetX MNXR95923

6. Methionine Adenosyltransferase (METAT), EC 2.5.1.6
   ATP + H2O + L-methionine -> S-Adenosyl-L-methionine + phosphate + Diphosphate  (cytoplasm)
   Genes: PA14_RS02850
   Rhea 21083; KEGG R00177; MetaNetX MNXR101407

7. Methyltransferase (5MTHCYST), EC 2.1.1.-
   5 Methyltetrahydropteroyltri L glutamate + S-Adenosyl-L-homocysteine + H+ <-> S-Adenosyl-L-methionine + Tetrahydropteroyltri L glutamate  (cytoplasm)
   Genes: PA14_RS16045 or WP_003139809.1
   MetaNetX MNXR29256

8. S-adenosyl-L-methionine:(S)-coclaurine-N-methyltransferase (AMETCMT)
   S-Adenosyl-L-methionine + (S)-Coclaurine <-> S-Adenosyl-L-homocysteine + H+ + (S)-N-Methylcoclaurine  (cytoplasm)
   Genes: WP_003139041.1 or PA14_RS12850

9. Adenosylhomocysteinase (AHC), EC 3.3.1.1
   S-Adenosyl-L-homocysteine + H2O <-> Adenosine + L-homocysteine  (cytoplasm)
   Genes: WP_004365056.1 or PA14_RS02285 or WP_011666698.1 or PA14_RS17385 or PA14_RS05695 or WP_003137718.1
   MetaNetX MNXR578

10. O-Acetyl-L-homoserine acetate-lyase (AHSERL3), EC 2.5.1.49
   O-Acetyl-L-homoserine + Reduced thioredoxin + thiosulfate(2-) <-> Acetate + H+ + L-homocysteine + Sulfite + Oxidized thioredoxin  (cytoplasm)
   Genes: PA14_RS17965 or PA14_RS17975 or PA14_RS27110 or PA14_RS09695
   MetaNetX MNXR93985

11. cysteine synthase (Thiosulfate) (CYSS3r), EC 2.5.1.47
   O-Acetyl-L-serine + Reduced thioredoxin + thiosulfate(2-) <-> Acetate + L-cysteine + H+ + Sulfite + Oxidized thioredoxin  (cytoplasm)
   Genes: PA14_RS20565 or PA14_RS11865 or WP_003140608.1
   MetaNetX MNXR82091

12. Cysteine Desulfhydrase (CYSDS), EC 4.4.1.1
   L-cysteine + H2O -> Hydrogen sulfide + Ammonium + Pyruvate  (cytoplasm)
   Genes: PA14_RS02125 or WP_003110017.1
   MetaNetX MNXR82085

13. O-acetylhomoserine (thiol)-lyase (AHSERL2), EC 2.5.1.49
   O-Acetyl-L-homoserine + Hydrogen sulfide -> Acetate + H+ + L-homocysteine  (cytoplasm)
   Genes: 208963.12.1610.peg or 208963.12.1942.peg or 208963.12.3246.peg or 208963.12.3626.peg or 208963.12.3629.peg or 208963.12.5451.peg
   MetaNetX MNXR30666

14. Cystathionine Beta-Synthase (CYSTS), EC 4.2.1.22
   L-homocysteine + L-serine -> L-cystathionine + H2O  (cytoplasm)
   Genes: 208963.12.2374_5.peg or 208963.12.4165_5.peg or 208963.12.429_8.peg or 208963.12.4297_7.peg
   Rhea 10115; KEGG R01290; MetaNetX MNXR97019

15. Cystathionine G-Lyase (CYSTGL), EC 4.4.1.1
   L-cystathionine + H2O -> 2-Oxobutanoate + L-cysteine + Ammonium  (cytoplasm)
   Genes: WP_003110017.1 or PA14_RS02125
   Rhea 14008; KEGG R01001; MetaNetX MNXR97012

16. O-succinylhomoserine lyase reversible (SHSL1r), EC 4.2.99.9
   L-cysteine + O-Succinyl-L-homoserine <-> L-cystathionine + H+ + Succinate  (cytoplasm)
   Genes: WP_003141955.1
   MetaNetX MNXR15065

17. Methionine Synthase (METS), EC 2.1.1.13
   5-Methyltetrahydrofolate + L-homocysteine -> H+ + L-methionine + 5,6,7,8-Tetrahydrofolate  (cytoplasm)
   Genes: 208963.12.3329.peg
   Rhea 11175; KEGG R00946; MetaNetX MNXR101481

18. L-methionine-S-oxide reductase, reversible (METSOXR1r), EC 1.8.4.13, 1.8.4.14
   L-Methionine Sulfoxide + Reduced thioredoxin <-> H2O + L-methionine + Oxidized thioredoxin  (cytoplasm)
   Genes: PA14_RS27075
   MetaNetX MNXR83306

19. 5 methyltetrahydropteroyltriglutamate homocysteine S methyltransferase (MTHPTGHM), EC 2.1.1.14
   5 Methyltetrahydropteroyltri L glutamate + L-homocysteine -> L-methionine + Tetrahydropteroyltri L glutamate  (cytoplasm)
   Genes: 208963.12.3236_18.peg
   MetaNetX MNXR7613

20. cysteine synthase (CYSS), EC 2.5.1.47
   O-Acetyl-L-serine + Hydrogen sulfide -> Acetate + L-cysteine + H+  (cytoplasm)
   Genes: 208963.12.2374_5.peg or 208963.12.4165_5.peg or 208963.12.429_8.peg or 208963.12.4297_7.peg
   MetaNetX MNXR30965

21. O-succinylhomoserine lyase (H2S), irreversible (SHSL2), EC 4.2.99.9
   Hydrogen sulfide + O-Succinyl-L-homoserine -> H+ + L-homocysteine + Succinate  (cytoplasm)
   Genes: WP_003103540.1 or PA14_RS27110 or PA14_RS09695
   MetaNetX MNXR32404

22. 3-sulfolactate bisulfite-lyase (SLBSL)
   3-Sulfolactate <-> H+ + Pyruvate + Sulfite  (cytoplasm)
   Genes: WP_003141835.1 or WP_003110007.1 or PA14_RS27535 or WP_003098430.1 or PA14_RS22470 or PA14_RS07515

23. 3-Mercaptopyruvate:Cyanide Sulfurtransferase (HMR_6515), EC 2.8.1.2
   3-mercaptopyruvate + Sulfite -> Pyruvate + thiosulfate(2-)  (cytoplasm)
   Genes: PA14_RS02615 or WP_003084824.1
   Rhea 21743; KEGG R03105

24. S-adenosyl-L-methionine:S-adenosyl-L-methionine 3-amino-3-carboxypropyltransferase (AMTH3A3CPT)
   3 S-Adenosyl-L-methionine <-> 3 5-Methylthioadenosine + 4 H+ + Nicotianamine  (cytoplasm)
   Genes: WP_003140608.1 or PA14_RS20565 or PA14_RS11865

25. homoserine O-succinyltransferase (HSST), EC 2.3.1.46
   L-homoserine + Succinyl-CoA -> CoA + O-Succinyl-L-homoserine  (cytoplasm)
   Genes: 208963.12.419.peg
   MetaNetX MNXR3051

26. O-succinylhomoserine lyase (elimination) (SHSL4)
   H2O + O-Succinyl-L-homoserine -> 2-Oxobutanoate + H+ + Ammonium + Succinate  (cytoplasm)
   Genes: WP_003141955.1

27. 3-Mercaptolactate:NAD+ Oxidoreductase (MCLOR), EC 1.1.1.27
   3-Mercaptolactate + NAD+ <-> H+ + 3-mercaptopyruvate + NADH  (cytoplasm)
   Genes: PA14_RS25795 or PA14_RS13805
   MetaNetX MNXR69411

28. 3-Mercaptopyruvate Sulfurtransferase (MCPST), EC 2.8.1.2
   hydrogen cyanide + 3-mercaptopyruvate -> H+ + Pyruvate + thiocyanate  (cytoplasm)
   Genes: PA14_RS02615 or WP_003084824.1
   KEGG R03106; MetaNetX MNXR101422

29. RE3009C
   Phosphoadenosine phosphosulfate + Reduced thioredoxin -> 2 H+ + adenosine 3,5-bismonophosphate(4-) + Sulfite + Oxidized thioredoxin  (cytoplasm)
   Genes: PA14_RS16975 and PA14_RS16975
   MetaNetX MNXR83571

30. Serine acetyltransferase (EC 2.3.1.30) (SERATi)
   Acetyl-CoA + L-serine -> O-Acetyl-L-serine + CoA  (cytoplasm)
   Genes: 208963.12.1191_1.peg or 208963.12.4510_1.peg
   MetaNetX MNXR4808

31. L-Serine Ammonia-Lyase Ec:4.3.1.17 (r0060)
   L-serine -> Ammonium + Pyruvate  (cytoplasm)
   Genes: (PA14_RS13465 or PA14_RS28930) and (PA14_RS28930 or PA14_RS13465)
   MetaNetX MNXR84190